# Cardiolipin Biosynthesis CL(14:0/14:1(11Z)/20:1(13Z)/24:0) (PW008461)

Organism: Saccharomyces cerevisiae S288C
Source: YMDB

## Proteins
Probable 1-acyl-sn-glycerol-3-phosphate acyltransferase (SLC1, YDL052C, P33333); Glycerol-3-phosphate O-acyltransferase 1 (GPT1, YBL011W, P32784); Glycerol-3-phosphate O-acyltransferase 2 (GPT2, YKR067W, P36148); Lysophospholipid acyltransferase (ALE1, YOR175C, Q08548); CDP-diacylglycerol--glycerol-3-phosphate 3-phosphatidyltransferase (PGS1, YCL004W, P25578); Phosphatidate cytidylyltransferase (CDS1, YBR029C, P38221); Cardiolipin synthase (CRD1, YDL142C, Q07560); Lipase 5 (TGL5, YOR081C, Q12043); Lipase 4 (TGL4, YKR089C, P36165); Phosphatidylglycerophosphatase GEP4, mitochondrial (GEP4, YHR100C, P38812); Taz1p (N1NWI7); Cld1p (N1P9W4); Mitochondrial distribution and morphology protein 35 (MDM35, YKL053C-A, O60200); Mitochondrial distribution and morphology protein 10 (MDM10, YAL010C, P18409); Maintenance of mitochondrial morphology protein 1 (MMM1, YLL006W, P41800); Mitochondrial distribution and morphology protein 34 (MDM34, YGL219C, P53083); Phosphatidate cytidylyltransferase, mitochondrial (TAM41, YGR046W, P53230); Protein UPS1, mitochondrial (UPS1, YLR193C, Q05776); Lysophosphatidic acid:oleoyl-CoA acyltransferase 1 (LOA1, YPR139C, Q06508); Mitochondrial distribution and morphology protein 12 (MDM12, YOL009C, Q92328)

## Metabolites
Coenzyme A; Glycerol 3-phosphate; Pyrophosphate; LPA(16:0/0:0); Cytidine triphosphate; Palmityl-CoA; Dihydroxyacetone phosphate; Cytidine monophosphate; NADPH; NADP; hexadec-2-enoyl-CoA; palmitoyl-CoA; hydron; water; phosphate; PA(16:0/16:1(9Z)); CL(14:0/14:1(11Z)/20:1(13Z)/24:0); 1-MLCL(0:0/16:0/16:0/16:0); 2-MLCL(16:0/16:0/16:0/0:0); CDP-DG(14:0/14:1(11Z)); CDP-DG(20:1(13Z)/24:0); PA(14:0/14:1(11Z)); PGP(16:0/16:0); PG(16:0/16:0); Glycerone phosphate

## Reactions of these enzymes among the pathway's metabolites
1. PA(14:0/14:1(11Z)) + Hydrogen Ion + Cytidine triphosphate => Pyrophosphate + CDP-DG(14:0/14:1(11Z)); enzyme: Phosphatidate cytidylyltransferase (CDS1), Phosphatidate cytidylyltransferase, mitochondrial (TAM41)
2. CDP-DG(14:0/14:1(11Z)) + Glycerol 3-phosphate => PGP(16:0/16:0) + Hydrogen Ion + Cytidine monophosphate; enzyme: CDP-diacylglycerol--glycerol-3-phosphate 3-phosphatidyltransferase (PGS1)
3. PGP(16:0/16:0) + water => phosphate + PG(16:0/16:0); enzyme: Phosphatidylglycerophosphatase GEP4, mitochondrial (GEP4)
4. PG(16:0/16:0) + CDP-DG(20:1(13Z)/24:0) => Cytidine monophosphate + Hydrogen Ion + CL(14:0/14:1(11Z)/20:1(13Z)/24:0); enzyme: Cardiolipin synthase (CRD1)
5. CL(14:0/14:1(11Z)/20:1(13Z)/24:0) => 1-MLCL(0:0/16:0/16:0/16:0); enzyme: Cld1p (N1P9W4)
6. 2-MLCL(16:0/16:0/16:0/0:0) => CL(14:0/14:1(11Z)/20:1(13Z)/24:0); enzyme: Taz1p (N1NWI7)